One subsystem of Path2Models BMID000000142122, a genome-scale metabolic model of Desulfurococcus fermentans DSM 16532: 3 reactions and 2 genes.
The model assigns no subsystems; reactions are grouped by the KEGG pathway of their KEGG reaction, so a group may be only a fragment of its pathway. Arrows are two-way because the pipeline did not curate directions.

- CoA + 3-oxohexanoyl-CoA ⇌ acetyl-CoA(4-) + butanoyl-CoA in the intracellular. butanoyl-CoA:acetyl-CoA C-butanoyltransferase (EC 2.3.1.155, 2.3.1.16, 2.3.1.9), encoded by DESFE_RS04200.
- CoA + acetoacetyl-CoA(4-) ⇌ 2 acetyl-CoA(4-) in the intracellular. Acetyl-CoA:acetyl-CoA C-acetyltransferase (EC 2.3.1.16, 2.3.1.9), encoded by DESFE_RS04200.
- H(+) + NADH(2-) + aldehyde ⇌ NAD(+) + a primary alcohol in the intracellular. primary_alcohol:NAD+ oxidoreductase (EC 1.1.1.1, 1.1.1.71), encoded by DESFE_RS06220.

Subsystem: Fatty acid degradation